1261066.4 (emmamglass/bacterialvaginosis_interactions): genome-scale metabolic model of Gardnerella vaginalis JCP8108
File 1261066.4.sbml in the GitHub repository emmamglass/bacterialvaginosis_interactions.

The model has 812 reactions, 871 metabolites and 405 genes. Metabolites by compartment: cytosol 758, extracellular 113.
The model file names no subsystems; reactions are grouped by the subsystem or pathway that their identifiers have in BiGG, VMH, KEGG or MetaCyc, so a group may be only a fragment of its pathway.

Subsystems (reactions, genes):
- Exchange and demand reactions: 114, 0
- Reactions with no subsystem: 94, 47
- Transport: 64, 0
- Purine metabolism: 61, 53
- Pyrimidine metabolism: 33, 35
- Fatty acid biosynthesis: 33, 7
- Metabolism of xenobiotics by cytochrome P450: 20, 2
- Glycolysis / Gluconeogenesis: 18, 30
- Pentose phosphate pathway: 15, 21
- One carbon pool by folate: 14, 9
- Phenylalanine, tyrosine and tryptophan biosynthesis: 14, 11
- Arginine and proline metabolism: 13, 11
- Nicotinate and nicotinamide metabolism: 12, 13
- Cysteine and methionine metabolism: 12, 17
- Starch and sucrose metabolism: 12, 14
- Amino sugar and nucleotide sugar metabolism: 11, 9
- Glycine, serine and threonine metabolism: 11, 11
- Pantothenate and CoA biosynthesis: 11, 6
- Porphyrin and chlorophyll metabolism: 9, 10
- Alanine, aspartate and glutamate metabolism: 9, 13
- Terpenoid backbone biosynthesis: 9, 7
- Peptidoglycan biosynthesis: 8, 6
- Folate biosynthesis: 8, 5
- Galactose metabolism: 7, 18
- Ubiquinone and other terpenoid-quinone biosynthesis: 7, 3
- Thiamine metabolism: 7, 5
- Fructose and mannose metabolism: 7, 7
- Pentose and glucuronate interconversions: 7, 7
- Glycerophospholipid metabolism: 7, 6
- Phenylalanine metabolism: 6, 7
- Streptomycin biosynthesis: 6, 11
- Glycerolipid metabolism: 6, 8
- Drug metabolism - other enzymes: 6, 5
- Sphingolipid metabolism: 6, 7
- Tyrosine metabolism: 5, 5
- Propanoate metabolism: 5, 6
- Aminobenzoate degradation: 4, 5
- Selenocompound metabolism: 4, 11
- Riboflavin metabolism: 4, 3
- Drug metabolism - cytochrome P450: 4, 2
- Pyruvate metabolism: 4, 4
- Valine, leucine and isoleucine degradation: 4, 3
- Glyoxylate and dicarboxylate metabolism: 3, 4
- Lysine biosynthesis: 3, 6
- Nitrogen metabolism: 3, 5
- D-Glutamine and D-glutamate metabolism: 3, 4
- Carbon fixation in photosynthetic organisms: 3, 4
- Chloroalkane and chloroalkene degradation: 3, 3
- Taurine and hypotaurine metabolism: 3, 2
- Methane metabolism: 3, 3
- Vitamin B6 metabolism: 3, 2
- Valine, leucine and isoleucine biosynthesis: 3, 3
- Tryptophan metabolism: 2, 3
- Citrate cycle (TCA cycle): 2, 3
- D-Alanine metabolism: 2, 4
- Fatty Acid Degradation: 2, 3
- Naphthalene degradation: 2, 2
- Butanoate metabolism: 2, 2
- Cyanoamino acid metabolism: 2, 2
- Aminoacyl-tRNA biosynthesis: 2, 4
- Inositol phosphate metabolism: 2, 1
- Glutathione metabolism: 2, 1
- Biotin metabolism: 2, 2
- pyoverdine I biosynthesis: 2, 0
- fructoselysine and psicoselysine degradation: 2, 0
- hypotaurine degradation: 2, 0
- Carotenoid biosynthesis: 2, 0
- archaetidylserine and archaetidylethanolamine biosynthesis: 2, 0
- Styrene degradation: 1, 2
- Biosynthesis of unsaturated fatty acids: 1, 2
- Histidine metabolism: 1, 1
- Fatty acid elongation: 1, 1
- Biosynthesis of ansamycins: 1, 2
- lactose degradation II: 1, 5
- enterobacterial common antigen biosynthesis: 1, 1
- Phenylpropanoid biosynthesis: 1, 2
- phenazine-1-carboxylate biosynthesis: 1, 1
- Glycosphingolipid biosynthesis - ganglio series: 1, 2
- Sulfur metabolism: 1, 1
- Limonene and pinene degradation: 1, 1
- Caprolactam degradation: 1, 1
- ribose phosphorylation: 1, 1
- Butirosin and neomycin biosynthesis: 1, 1
- molybdenum cofactor biosynthesis: 1, 2
- Retinol metabolism: 1, 1
- cyanate degradation: 1, 2
- Steroid hormone biosynthesis: 1, 1
- Ascorbate and aldarate metabolism: 1, 1
- Chlorocyclohexane and chlorobenzene degradation: 1, 1
- Synthesis and degradation of ketone bodies: 1, 1
- superpathway of seleno-compound metabolism: 1, 2
- S-methyl-5'-thioadenosine degradation III: 1, 1
- assimilatory sulfate reduction II: 1, 0
- cellulose degradation I (cellulosome): 1, 0
- superpathway of phospholipid biosynthesis I (bacteria): 1, 0
- beta-Alanine metabolism: 1, 0
- superpathway of ergosterol biosynthesis I: 1, 0
- L-methionine biosynthesis IV (archaea): 1, 0
- nitrate reduction I (denitrification): 1, 0
- indole-3-acetate degradation: 1, 0
- superpathay of heme b biosynthesis from glutamate: 1, 0
- poly(ribitol phosphate) wall teichoic acid biosynthesis I (B. subtilis): 1, 0
- 1,3-propanediol biosynthesis (engineered): 1, 0
- nitrite-dependent anaerobic methane oxidation: 1, 0
- hydrogen production I: 1, 0
- iron reduction and absorption: 1, 0
- nitrogen fixation II (flavodoxin): 1, 0

Biomass reaction Biomass Reaction: 0.4 Protein biosynthesis + 0.15 RNA transcription + 0.05 DNA replication + 0.05 Lipid + 0.2 Cell Wall polymer + 0.2 Cofactor Pool + 20 H2O + 20 ATP => Biomass + 20 ADP + 20 Phosphate